AGORA2 Campylobacter jejuni subsp jejuni LMG 9879: Histidine metabolism
Organism: Campylobacter jejuni subsp jejuni LMG 9879
15 reactions and 13 genes.

reaction | equation | compartment | EC | gene rule | PMID
ATPPRT: ATP phosphoribosyltransferase | ATP + 5-Phospho-alpha-D-ribose 1-diphosphate → Diphosphate + 1-(5-Phosphoribosyl)-ATP | cytosol | 2.4.2.17 | 889245.3.550_1.peg | -
PRATPP: phosphoribosyl-ATP pyrophosphatase | H2O + 1-(5-Phosphoribosyl)-ATP → H+ + Diphosphate + 1-(5-Phosphoribosyl)-AMP | cytosol | 3.6.1.31 | 889245.3.543_5_4.peg | -
PRAMPC: phosphoribosyl-AMP cyclohydrolase | H2O + 1-(5-Phosphoribosyl)-AMP → 1-(5-Phosphoribosyl)-5-[(5-phosphoribosylamino)methylideneamino]imidazole-4-carboxamide | cytosol | 3.5.4.19 | 889245.3.543_5_4.peg | -
PRMICI: 1-(5-phosphoribosyl)-5-[(5-phosphoribosylamino)methylideneamino)imidazole-4-carboxamide isomerase | 1-(5-Phosphoribosyl)-5-[(5-phosphoribosylamino)methylideneamino]imidazole-4-carboxamide ⇌ 5-[(5-phospho-1-deoxyribulos-1-ylamino)methylideneamino]-1-(5-phosphoribosyl)imidazole-4-carboxamide | cytosol | 5.3.1.16 | 889245.3.546_6.peg | -
IG3PS: Imidazole-glycerol-3-phosphate synthase | L-glutamine + 5-[(5-phospho-1-deoxyribulos-1-ylamino)methylideneamino]-1-(5-phosphoribosyl)imidazole-4-carboxamide → 5-Amino-1-(5-Phospho-D-ribosyl)imidazole-4-carboxamide + D-erythro-1-(Imidazol-4-yl)glycerol 3-phosphate + L-glutamate + H+ | cytosol | 2.4.2.- | 889245.3.1710_7.peg | -
IGPDH: imidazoleglycerol-phosphate dehydratase | D-erythro-1-(Imidazol-4-yl)glycerol 3-phosphate → H2O + 3-(Imidazol-4-yl)-2-oxopropyl phosphate | cytosol | 4.2.1.19 | 889245.3.548_11_8.peg | -
HSTPTr: Histidinol-phosphate aminotransferase (EC 2.6.1.9) | 2-Oxoglutarate + L-Histidinol phosphate ⇌ L-glutamate + 3-(Imidazol-4-yl)-2-oxopropyl phosphate | cytosol | 2.6.1.9 | 889245.3.831_9.peg | -
FGLU: formimidoylglutamase | N-Formimidoyl-L-glutamate + H2O + H+ → Formamide + L-glutamate | cytosol | 3.5.3.8 | CJE120_RS02840 | -
HISTP: histidinol-phosphatase | H2O + L-Histidinol phosphate → L-Histidinol + phosphate | cytosol | 3.1.3.15 | 889245.3.548_11_8.peg | -
HISTD: histidinol dehydrogenase | H2O + L-Histidinol + 2 NAD+ → 3 H+ + L-histidine + 2 NADH | cytosol | 1.1.1.23 | 889245.3.549_15.peg | -
HISTDOX: L-histidinol:NAD+ oxidoreductase | L-Histidinol + NAD+ ⇌ H+ + L-Histidinal + NADH | cytosol | - | (WP_002858444.1 or CJE120_RS05940) or (CJE120_RS05940 or WP_002858444.1) | -
HISTLOX: L-histidinal:NAD+ oxidoreductase | H2O + L-Histidinal + NAD+ → 2 H+ + L-histidine + NADH | cytosol | - | (WP_002858444.1 or CJE120_RS05940) or (WP_002858444.1 or CJE120_RS05940) | -
IMACTD: Imidazole Acetaldeyde Dehydrogenase | H2O + imidazole-4-acetaldehyde + NAD+ → 2 H+ + imidazol-4-ylacetate + NADH | cytosol | 1.2.1.3 | WP_002864165.1 | -
INHINDH: iad[c] amidohydrolase | H2O + Indole-3-acetamide → indole-3-acetate + Ammonium | cytosol | 3.5.1.4 | CJE120_RS02810 | -
NFASPAH: N-Formyl-L-aspartate amidohydrolase | H2O + N-Formyl-L-aspartate ⇌ L-aspartate + Formate | cytosol | - | CJE120_RS07745 | -